Glycine, serine and threonine metabolism in Haemophilus influenzae (strain R2866)
Subsystem of Path2Models BMID000000142596, a genome-scale metabolic model of Haemophilus influenzae (strain R2866). It holds 22 reactions and 19 genes.
The model assigns no subsystems; reactions are grouped by the KEGG pathway of their KEGG reaction, so a group may be only a fragment of its pathway. Arrows are two-way because the pipeline did not curate directions.

reaction | equation | compartment | EC | gene rule | PMID
L-2,4-diaminobutyrate:2-oxoglutarate 4-aminotransferase | 2-oxoglutarate + L-2,4-diazaniumylbutyrate <=> L-aspartate 4-semialdehyde + L-glutamate | intracellular | 2.6.1.-, 2.6.1.76 | R2866_1432 | -
L-Aspartate-4-semialdehyde:NADP+ oxidoreductase (phosphorylating) | H(+) + 4-phosphonato-L-aspartic acid(2-) + NADPH <=> L-aspartate 4-semialdehyde + NADP(+) + phosphate | intracellular | 1.2.1.11 | R2866_1833 | -
L-Homoserine:NAD+ oxidoreductase | H(+) + NADH(2-) + L-aspartate 4-semialdehyde <=> L-homoserine zwitterion + NAD(+) | intracellular | 1.1.1.3 | R2866_0512 | -
ATP:L-homoserine O-phosphotransferase | H(+) + O-phosphonato-L-homoserine(2-) + ADP <=> ATP + L-homoserine zwitterion | intracellular | 2.7.1.39 | R2866_0513 | -
L-homoserine:NADP+ oxidoreductase | H(+) + L-aspartate 4-semialdehyde + NADPH <=> L-homoserine zwitterion + NADP(+) | intracellular | 1.1.1.3 | R2866_0512 | -
3-Phospho-D-glycerate:NAD+ 2-oxidoreductase | H(+) + NADH(2-) + 3-phospho-hydroxypyruvate <=> 3-phospho-D-glycerate + NAD(+) | intracellular | 1.1.1.95 | R2866_0108 | -
2-Phospho-D-glycerate 2,3-phosphomutase | 3-phospho-D-glycerate <=> 2-phospho-D-glycerate | intracellular | 5.4.2.1, 5.4.2.4 | R2866_1639 | -
ATP:(R)-glycerate 3-phosphotransferase | H(+) + 3-phospho-D-glycerate + ADP <=> D-glycerate + ATP | intracellular | 2.7.1.31 | R2866_0510 | -
dihydrolipoylprotein:NAD+ oxidoreductase | H(+) + NADH(2-) + lipoylprotein <=> dihydrolipoylprotein + NAD(+) | intracellular | 1.8.1.4 | R2866_0820 | -
S-aminomethyldihydrolipoylprotein:(6S)-tetrahydrofolate aminomethyltransferase (ammonia-forming) | NH4(+) + dihydrolipoylprotein + (6R)-5,10-methylenetetrahydrofolate <=> (6S)-5,6,7,8-tetrahydrofolate + S(8)-aminomethyldihydrolipoylprotein | intracellular | 2.1.2.10 | R2866_1493 | -
5,10-Methylenetetrahydrofolate:glycine hydroxymethyltransferase | (6R)-5,10-methylenetetrahydrofolate + H2O + glycine <=> L-serine + (6S)-5,6,7,8-tetrahydrofolate | intracellular | 2.1.2.1 | R2866_1493 | -
O-phospho-L-serine phosphohydrolase | H2O + O-phospho-L-serine <=> L-serine + phosphate | intracellular | 3.1.3.2, 3.1.3.26, 3.1.3.3, 3.1.3.8 | R2866_1363 | -
L-serine ammonia-lyase | NH4(+) + pyruvate <=> L-serine | intracellular | 4.2.1.13, 4.3.1.15, 4.3.1.17, 4.3.1.19 | R2866_0292 or R2866_1655 | -
CDP-diacylglycerol:L-serine 3-phosphatidyltransferase | H(+) + CMP + 3-sn-phosphatidyl-L-serine <=> a CDP-diacylglycerol + L-serine | intracellular | 2.7.8.8 | R2866_0150 | -
L-serine hydro-lyase [adding 1-C-(indol-3-yl)glycerol 3-phosphate; L-tryptophan and glyceraldehyde-3-phosphate-forming] | H2O + D-glyceraldehyde 3-phosphate + L-tryptophan zwitterion <=> L-serine + (1S,2R)-1-C-(indol-3-yl)glycerol 3-phosphate(2-) | intracellular | 4.2.1.20 | R2866_0959 or R2866_0960 | -
L-Serine:glyoxylate aminotransferase | L-serine + glyoxylate <=> glycine + 3-hydroxypyruvate | intracellular | 2.6.1.45 | R2866_1493 | -
3-Phosphoserine:2-oxoglutarate aminotransferase | 2-oxoglutarate + O-phospho-L-serine <=> 3-phospho-hydroxypyruvate + L-glutamate | intracellular | 2.6.1.52 | R2866_1234 | -
ATP:L-aspartate 4-phosphotransferase | ATP + L-aspartate(1-) <=> 4-phosphonato-L-aspartic acid(2-) + ADP | intracellular | 2.7.2.4 | R2866_0512 | -
L-threonine ammonia-lyase (2-oxobutanoate-forming) | NH4(+) + 2-oxobutanoate <=> L-threonine zwitterion | intracellular | 4.3.1.19 | R2866_1655 | -
O-phospho-L-homoserine phosphate-lyase (adding water;L-threonine-forming) | O-phosphonato-L-homoserine(2-) + H2O <=> L-threonine zwitterion + phosphate | intracellular | 4.2.3.1, 4.2.99.2 | R2866_0514 | -
L-2,4-diaminobutanoate carboxy-lyase | H(+) + L-2,4-diazaniumylbutyrate <=> CO(2) + propane-1,3-diamine | intracellular | 4.1.1.86 | R2866_1435 | -
Trimethylaminoacetate:L-homosysteine S-methyltransferase | homocysteine zwitterion + betaine <=> N,N-dimethylglycine zwitterion + L-methionine zwitterion | intracellular | 2.1.1.5 | R2866_0753 | -

Genes: R2866_1639, R2866_1432, R2866_0510, R2866_0108, R2866_0512, R2866_1234, R2866_1363, R2866_1493, R2866_1655, R2866_0514, R2866_1833, R2866_0292, R2866_0513, R2866_0820, R2866_0150, R2866_0959, R2866_0960, R2866_1435, R2866_0753